Path2Models BMID000000140572: Tropane, piperidine and pyridine alkaloid biosynthesis
Organism: Dehalogenimonas lykanthroporepellens (strain ATCC BAA-1523 / JCM 15061 / BL-DC-9)
2 reactions and 2 genes.
The model assigns no subsystems; reactions are grouped by the KEGG pathway of their KEGG reaction, so a group may be only a fragment of its pathway. Arrows are two-way because the pipeline did not curate directions.

1. L-Phenylalanine:2-oxoglutarate aminotransferase, EC 2.6.1.1, 2.6.1.24, 2.6.1.42, 2.6.1.5, 2.6.1.57, 2.6.1.58, 2.6.1.60, 2.6.1.7, 2.6.1.9
   2-oxoglutarate + L-phenylalanine <=> keto-phenylpyruvate + L-glutamate  (intracellular)
   Genes: Dehly_0655 or Dehly_0713

2. L-phenylalanine:pyruvate aminotransferase, EC 2.6.1.58
   pyruvate + L-phenylalanine <=> keto-phenylpyruvate + L-alanine zwitterion  (intracellular)
   Genes: Dehly_0655 or Dehly_0713

Genes: Dehly_0655, Dehly_0713